One subsystem of S1SBMLmodel (Benjamin-Reyes-S/MitoCore-curation-workflow), a genome-scale metabolic model of Homo sapiens: 6 reactions and 5 genes.

reaction | equation | compartment | EC | gene rule | PMID
ETOHt ethanol reversible transport | Ethanol [external] → Ethanol [cytosol] | several | - | CYP2E1 | - Closed in the default model.
BUTt2r Butyrate transport via proton symport, reversible | H [external] + Butanoic acid [external] → H [cytosol] + Butanoic acid [cytosol] | several | - | SLC16A1 | - Closed in the default model.
r0942 Creatine storage | Creatine [cytosol] → Creatine [external] | several | - | SLC6A8 | - Closed in the default model.
r0942b MitoCore Phosphocreatine storage | Phosphocreatine [cytosol] ⇌ Phosphocreatine [external] | several | - | - | -
GLYCt glycerol transport via channel | Glycerol [cytosol] → Glycerol [external] | several | - | AQP7 or AQP3 | - Closed in the default model.
GLYCt glycerol transport via channel | Glycerol [external] → Glycerol [cytosol] | several | - | AQP7 or AQP3 | -

Subsystem: Boundary conditions - alternative fuels